One subsystem of AGORA2 Acinetobacter baumannii AB 2008 15 71, a genome-scale metabolic model of Acinetobacter baumannii AB 2008 15 71, version 2.01: 56 reactions and 32 genes.

1. Adenylate Kinase, EC 2.7.4.3
   AMP + ATP <-> 2 ADP  (cytosol)
   Genes: 1221260.3.1038_17.peg

2. adenylate kinase (Inorganic triphosphate), EC 2.7.4.3
   AMP + triphosphate(5-) <-> ADP + Diphosphate  (cytosol)
   Genes: Acinetobacter_baumannii_AB_2008_15_71__.RAST.CDS.1057

3. Adentylate Kinase (GTP), EC 2.7.4.10, 2.7.4.4
   AMP + GTP <-> ADP + GDP  (cytosol)
   Genes: 1221260.3.1038_17.peg

4. Adenylate Cyclase, EC 4.6.1.1
   ATP -> 3,5-cyclic AMP(1-) + Diphosphate  (cytosol)
   Genes: (Acinetobacter_baumannii_AB_2008_15_71__.RAST.CDS.2207 or Acinetobacter_baumannii_AB_2008_15_71__.RAST.CDS.3677) or (Acinetobacter_baumannii_AB_2008_15_71__.RAST.CDS.3677 or Acinetobacter_baumannii_AB_2008_15_71__.RAST.CDS.2207)

5. ADPribose Diphosphatase, EC 3.6.1.13
   ADPribose + H2O -> AMP + 2 H+ + alpha-D-Ribose 5-phosphate  (cytosol)
   Genes: Acinetobacter_baumannii_AB_2008_15_71__.RAST.CDS.1624

6. Adenylosuccinate Synthase, EC 6.3.4.4
   L-aspartate + GTP + IMP -> N6-(1,2-Dicarboxyethyl)-AMP + GDP + 2 H+ + phosphate  (cytosol)
   Genes: 1221260.3.2873.peg

7. Ap4A hydrolase, EC 3.6.1.41
   P(1),P(4)-bis(5-adenosyl) tetraphosphate(4-) + H2O -> 2 ADP + 2 H+  (cytosol)
   Genes: Acinetobacter_baumannii_AB_2008_15_71__.RAST.CDS.2235

8. 3, 5-Bisphosphate Nucleotidase, EC 3.1.3.7, 3.1.3.97
   H2O + adenosine 3,5-bismonophosphate(4-) -> AMP + phosphate  (cytosol)
   Genes: Acinetobacter_baumannii_AB_2008_15_71__.RAST.CDS.3687

9. Cytidylate Kinase (CMP), EC 2.7.4.14, 2.7.4.25
   ATP + CMP <-> ADP + CDP  (cytosol)
   Genes: Acinetobacter_baumannii_AB_2008_15_71__.RAST.CDS.3519

10. adenylate kinase (CTP)
   AMP + CTP <-> ADP + CDP  (cytosol)
   Genes: 1221260.3.1038_17.peg

11. Nucleoside-Diphosphate Kinase (ATP:CDP), EC 2.7.4.6
   ATP + CDP <-> ADP + CTP  (cytosol)
   Genes: Acinetobacter_baumannii_AB_2008_15_71__.RAST.CDS.1486

12. dCTP deaminase, EC 3.5.4.13
   CTP + H2O + H+ -> Ammonium + UTP  (cytosol)
   Genes: Acinetobacter_baumannii_AB_2008_15_71__.RAST.CDS.116

13. CTP Synthase (NH3), EC 6.3.4.2
   ATP + Ammonium + UTP -> ADP + CTP + 2 H+ + phosphate  (cytosol)
   Genes: Acinetobacter_baumannii_AB_2008_15_71__.RAST.CDS.265

14. Nucleoside-Diphosphate Kinase (ATP:UDP), EC 2.7.4.6
   ATP + UDP <-> ADP + UTP  (cytosol)
   Genes: 1221260.3.1457_16.peg

15. Uridine triphosphate:AMP phosphotransferase, EC 2.7.4.10
   AMP + UTP <-> ADP + UDP  (cytosol)
   Genes: 1221260.3.1038_17.peg

16. Ribonucleoside-Diphosphate Reductase (CDP), EC 1.17.4.1
   CDP + Reduced thioredoxin -> dCDP + H2O + Oxidized thioredoxin  (cytosol)
   Genes: Acinetobacter_baumannii_AB_2008_15_71__.RAST.CDS.75 or Acinetobacter_baumannii_AB_2008_15_71__.RAST.CDS.77

17. adenylate kinase (dCTP)
   AMP + dCTP <-> ADP + dCDP  (cytosol)
   Genes: 1221260.3.1038_17.peg

18. Cytidylate Kinase (dCMP), EC 2.7.4.13, 2.7.4.14, 2.7.4.25
   ATP + dCMP <-> ADP + dCDP  (cytosol)
   Genes: Acinetobacter_baumannii_AB_2008_15_71__.RAST.CDS.3519

19. Nucleoside-Diphosphate Kinase (ATP:dCDP), EC 2.7.4.6
   ATP + dCDP <-> ADP + dCTP  (cytosol)
   Genes: Acinetobacter_baumannii_AB_2008_15_71__.RAST.CDS.1486

20. dCTP deaminase, EC 3.5.4.13
   dCTP + H2O + H+ -> dUTP + Ammonium  (cytosol)
   Genes: Acinetobacter_baumannii_AB_2008_15_71__.RAST.CDS.116

21. adenylate kinase (dUTP)
   AMP + dUTP <-> ADP + dUDP  (cytosol)
   Genes: 1221260.3.1038_17.peg

22. Nucleoside-Diphosphate Kinase (ATP:dUDP), EC 2.7.4.6
   ATP + dUDP <-> ADP + dUTP  (cytosol)
   Genes: Acinetobacter_baumannii_AB_2008_15_71__.RAST.CDS.1486

23. Deoxyguanylate Kinase (dGMP:ATP), EC 2.7.4.12, 2.7.4.13, 2.7.4.8
   ATP + dGMP <-> ADP + dGDP  (cytosol)
   Genes: Acinetobacter_baumannii_AB_2008_15_71__.RAST.CDS.2646

24. adenylate kinase (dGTP)
   AMP + dGTP <-> ADP + dGDP  (cytosol)
   Genes: 1221260.3.1038_17.peg

25. Nucleoside-Diphosphate Kinase (ATP:dGDP), EC 2.7.4.6
   ATP + dGDP <-> ADP + dGTP  (cytosol)
   Genes: Acinetobacter_baumannii_AB_2008_15_71__.RAST.CDS.1486

26. Deoxyuridine Phosphorylase, EC 2.4.2.1, 2.4.2.2, 2.4.2.3, 2.4.2.4
   Deoxyuridine + phosphate <-> 2-Deoxy-D-ribose 1-phosphate + uracil  (cytosol)
   Genes: Acinetobacter_baumannii_AB_2008_15_71__.RAST.CDS.3345

27. hypoxanthine dehydrogenase, EC 1.17.1.4
   H2O + Hypoxanthine + NAD+ -> H+ + NADH + Xanthine  (cytosol)
   Genes: Acinetobacter_baumannii_AB_2008_15_71__.RAST.CDS.2423 or Acinetobacter_baumannii_AB_2008_15_71__.RAST.CDS.2422 or Acinetobacter_baumannii_AB_2008_15_71__.RAST.CDS.2422

28. Purine-Nucleoside Phosphorylase (Xanthosine), EC 2.4.2.-, 2.4.2.1
   phosphate + xanthosine <-> alpha-D-Ribose 1-phosphate + Xanthine  (cytosol)
   Genes: Acinetobacter_baumannii_AB_2008_15_71__.RAST.CDS.3345

29. Purine-Nucleoside Phosphorylase (Adenosine), EC 2.4.2.1
   Adenosine + phosphate <-> Adenine + alpha-D-Ribose 1-phosphate  (cytosol)
   Genes: Acinetobacter_baumannii_AB_2008_15_71__.RAST.CDS.3345

30. IMP Dehydrogenase, EC 1.1.1.205
   H2O + IMP + NAD+ -> H+ + NADH + Xanthosine 5-phosphate  (cytosol)
   Genes: 1221260.3.3184_21.peg

31. GMP Synthase, EC 6.3.5.2
   ATP + L-glutamine + H2O + Xanthosine 5-phosphate -> AMP + L-glutamate + GMP + 2 H+ + Diphosphate  (cytosol)
   Genes: 1221260.3.1501_17.peg or 1221260.3.296_17.peg

32. Guanylate Kinase (GMP:ATP), EC 2.7.4.8
   ATP + GMP <-> ADP + GDP  (cytosol)
   Genes: Acinetobacter_baumannii_AB_2008_15_71__.RAST.CDS.2646

33. guanylate kinase (GMPdATP), EC 2.7.4.8
   dATP + GMP <-> dADP + GDP  (cytosol)
   Genes: Acinetobacter_baumannii_AB_2008_15_71__.RAST.CDS.2646

34. adenylate kinase (dATP)
   AMP + dATP <-> ADP + dADP  (cytosol)
   Genes: 1221260.3.1038_17.peg

35. Nucleoside-Diphosphate Kinase (ATP:dADP), EC 2.7.4.6
   ATP + dADP <-> ADP + dATP  (cytosol)
   Genes: Acinetobacter_baumannii_AB_2008_15_71__.RAST.CDS.1486

36. ATP:AMP Phosphotransferase Ec:2.7.4.11
   ATP + dAMP(2-) <-> ADP + dADP  (cytosol)
   Genes: Acinetobacter_baumannii_AB_2008_15_71__.RAST.CDS.1057

37. 5-Nucleotidase (GMP), EC 3.1.3.5
   GMP + H2O -> Guanosine + phosphate  (cytosol)
   Genes: Acinetobacter_baumannii_AB_2008_15_71__.RAST.CDS.3532

38. 5-Nucleotidase (XMP), EC 3.1.3.5
   H2O + Xanthosine 5-phosphate -> phosphate + xanthosine  (cytosol)
   Genes: Acinetobacter_baumannii_AB_2008_15_71__.RAST.CDS.3532

39. Nucleoside-Diphosphate Kinase (ATP:GDP), EC 2.7.4.6
   ATP + GDP <-> ADP + GTP  (cytosol)
   Genes: Acinetobacter_baumannii_AB_2008_15_71__.RAST.CDS.1486

40. 5-Nucleotidase (dAMP), EC 3.1.3.5, 3.1.3.89
   dAMP(2-) + H2O -> 2-deoxyadenosine + phosphate  (cytosol)
   Genes: Acinetobacter_baumannii_AB_2008_15_71__.RAST.CDS.3532

41. Deoxyadenosine Deaminase, EC 3.5.4.4
   2-deoxyadenosine + H2O + H+ -> Deoxyinosine + Ammonium  (cytosol)
   Genes: Acinetobacter_baumannii_AB_2008_15_71__.RAST.CDS.30 or Acinetobacter_baumannii_AB_2008_15_71__.RAST.CDS.2926

42. 5-Nucleotidase (AMP), EC 3.1.3.5
   AMP + H2O -> Adenosine + phosphate  (cytosol)
   Genes: Acinetobacter_baumannii_AB_2008_15_71__.RAST.CDS.3532

43. 5-Nucleotidase (dGMP), EC 3.1.3.5, 3.1.3.89
   dGMP + H2O -> Deoxyguanosine + phosphate  (cytosol)
   Genes: Acinetobacter_baumannii_AB_2008_15_71__.RAST.CDS.3532

44. guanosine-3,5-bis(diphosphate) 3-diphosphatase, EC 3.1.7.2
   H2O + Guanosine 3,5-bis(diphosphate) -> GDP + Diphosphate  (cytosol)
   Genes: Acinetobacter_baumannii_AB_2008_15_71__.RAST.CDS.3194 or Acinetobacter_baumannii_AB_2008_15_71__.RAST.CDS.2644

45. Ribonucleoside-Diphosphate Reductase (ADP), EC 1.17.4.1
   ADP + Reduced thioredoxin -> dADP + H2O + Oxidized thioredoxin  (cytosol)
   Genes: Acinetobacter_baumannii_AB_2008_15_71__.RAST.CDS.75 or Acinetobacter_baumannii_AB_2008_15_71__.RAST.CDS.77

46. Ribonucleoside-Diphosphate Reductase (GDP), EC 1.17.4.1
   GDP + Reduced thioredoxin -> dGDP + H2O + Oxidized thioredoxin  (cytosol)
   Genes: Acinetobacter_baumannii_AB_2008_15_71__.RAST.CDS.75 or Acinetobacter_baumannii_AB_2008_15_71__.RAST.CDS.77

47. Ribonucleoside-Diphosphate Reductase (UDP), EC 1.17.4.1
   Reduced thioredoxin + UDP -> dUDP + H2O + Oxidized thioredoxin  (cytosol)
   Genes: Acinetobacter_baumannii_AB_2008_15_71__.RAST.CDS.75 or Acinetobacter_baumannii_AB_2008_15_71__.RAST.CDS.77

48. Sulfate Adenylyltransferase, EC 2.7.7.4
   ATP + H+ + sulfate -> 5-adenylyl sulfate(2-) + Diphosphate  (cytosol)
   Genes: 1221260.3.1015_10.peg or 1221260.3.1016_9.peg

49. Adenylyl-Sulfate Kinase, EC 2.7.1.25
   5-adenylyl sulfate(2-) + ATP -> ADP + H+ + Phosphoadenosine phosphosulfate  (cytosol)
   Genes: 1221260.3.1016_9.peg

50. Thymidylate Synthase, EC 2.1.1.45
   dUMP + 5,10-Methylenetetrahydrofolate -> 7,8-Dihydrofolate + dTMP  (cytosol)
   Genes: 1221260.3.1417_20.peg

51. DTMP Kinase, EC 2.7.4.12, 2.7.4.13, 2.7.4.9
   ATP + dTMP -> ADP + dTDP  (cytosol)
   Genes: Acinetobacter_baumannii_AB_2008_15_71__.RAST.CDS.2027 or Acinetobacter_baumannii_AB_2008_15_71__.RAST.CDS.2996

52. adenylate kinase (dTTP)
   AMP + dTTP <-> ADP + dTDP  (cytosol)
   Genes: 1221260.3.1038_17.peg

53. Nucleoside-Diphosphate Kinase (ATP:dTDP), EC 2.7.4.6
   ATP + dTDP <-> ADP + dTTP  (cytosol)
   Genes: Acinetobacter_baumannii_AB_2008_15_71__.RAST.CDS.1486

54. UMP Kinase, EC 2.7.4.14, 2.7.4.22, 2.7.4.4
   ATP + UMP <-> ADP + UDP  (cytosol)

55. ITPcytidine 5-phosphotransferase, EC 2.7.4.14
   Cytidine + ITP(3-) -> CMP + H+ + IDP(3-)  (cytosol)
   Genes: Acinetobacter_baumannii_AB_2008_15_71__.RAST.CDS.3519

56. Nucleoside-Diphosphate Kinase (ATP:IDP), EC 2.7.4.6
   ATP + IDP(3-) <-> ADP + ITP(3-)  (cytosol)
   Genes: Acinetobacter_baumannii_AB_2008_15_71__.RAST.CDS.1486

Subsystem: Nucleotide interconversion